Pathway: Nitrogen cycle - Xanthobacter dioxanivorans
KEGG pathway xdi01310
Organism: Xanthobacter dioxanivorans (Prokaryotes > Bacteria > Alphaproteobacteria > Xanthobacter)
Derived from the reference map by orthology, which does not show that the pathway is active here.
Class: Pathway map

Assimilatory nitrate reduction, nitrate => ammonia (module M00531, partly present)
(1) Nitrate => Nitrite. Nitrite + Acceptor + H2O <=> Nitrate + Reduced acceptor (R00798, EC 1.7.99.-). Catalysed by nitrate reductase / nitrite oxidoreductase, beta subunit: narH (EZH22_25630); assimilatory nitrate reductase catalytic subunit: EZH22_26955; nitrate reductase gamma subunit: narI (EZH22_25640).
(2) Nitrite => Ammonia. Ammonia + 3 NAD+ + 2 H2O <=> Nitrite + 3 NADH + 3 H+ (R00787, EC 1.7.1.4). Catalysed by nitrite reductase [NAD(P)H] large subunit: EZH22_26940. Alternatively: Ammonia + 3 NADP+ + 2 H2O <=> Nitrite + 3 NADPH + 3 H+ (R00789, EC 1.7.1.4). Catalysed by nitrite reductase [NAD(P)H] large subunit: EZH22_26940.

Further reactions
- Nitrogen => Ammonia. 16 ATP + Nitrogen + 8 Reduced ferredoxin + 8 H+ + 16 H2O <=> 16 Orthophosphate + 16 ADP + 8 Oxidized ferredoxin + 2 Ammonia + Hydrogen (R05185, EC 1.18.6.1). Catalysed by nitrogenase molybdenum-iron protein alpha chain: nifD (EZH22_04205); nitrogenase iron protein NifH: nifH (EZH22_03935), nifH (EZH22_04210); nitrogenase molybdenum-iron protein beta chain: nifK (EZH22_04200).
- Nitrate => Nitrite. Nitrate + Hydroquinone <=> Nitrite + Quinone + H2O (R09497, EC 1.7.5.1). Catalysed by nitrate reductase / nitrite oxidoreductase, beta subunit: narH; nitrate reductase gamma subunit: narI.

Modules complete in this genome
- Nitrogen fixation, nitrogen => ammonia (M00175)
